Tyrosine metabolism in Shigella boydii Sb227
Subsystem of Shigella boydii Sb227_GCF_000012025.1.seed (wupeng1998/PEAR), a genome-scale metabolic model of Shigella boydii Sb227. It holds 6 reactions and 5 genes.
The model file names no subsystems; reactions are grouped by the subsystem or pathway that their identifiers have in BiGG, VMH, KEGG or MetaCyc, so a group may be only a fragment of its pathway.

1. rxn01203 (rxn01203_c0), EC 4.1.2.-
   2,4-Dihydroxyhept-2-enedioate → Pyruvate + 4-Oxobutanoate  (cytosol)
   Genes: WP_000431714.1

2. 3,4-Dihydroxyphenylacetate:oxygen 2,3-oxidoreductase (decyclizing) (rxn02366_c0), EC 1.13.11.15
   O2 + Homoprotocatechuate → H+ + 5-Carboxymethyl-2-hydroxymuconic semialdehyde  (cytosol)
   Genes: WP_000516990.1

3. 5-carboxymethyl-2-hydroxymuconic-semialdehyde:NAD+ oxidoreductase (rxn03055_c0), EC 1.1.1.312, 1.2.1.45, 1.2.1.60
   H2O + NAD + 5-Carboxymethyl-2-hydroxymuconic semialdehyde → NADH + 2 H+ + 5-Carboxymethyl-2-hydroxymuconate  (cytosol)
   Genes: WP_000757494.1

4. 5-Carboxymethyl-2-hydroxymuconate delta2,delta4-2-oxo,delta3-isomerase (rxn03040_c0), EC 5.3.3.10
   5-Carboxymethyl-2-hydroxymuconate ⇌ 5-Carboxy-2-oxohept-3-enedioate  (cytosol)
   Genes: WP_001119864.1

5. 5-Oxopent-3-ene-1,2,5-tricarboxylate carboxy-lyase (rxn03041_c0), EC 4.1.1.68
   H+ + 5-Carboxy-2-oxohept-3-enedioate → CO2 + 2-Hydroxyhepta-2,4-dienedioate  (cytosol)
   Genes: WP_000679091.1 or WP_000679091.1

6. rxn02885 (rxn02885_c0), EC 5.3.2.M1, 5.3.3.-
   2-Hydroxyhepta-2,4-dienedioate → 2-Oxohept-3-enedioate  (cytosol)
   Genes: WP_000679091.1

Genes: WP_000679091.1, WP_000431714.1, WP_001119864.1, WP_000516990.1, WP_000757494.1